One subsystem of Path2Models BMID000000140907, a genome-scale metabolic model of Pedobacter heparinus (strain ATCC 13125 / DSM 2366 / NCIB 9290): 3 reactions and 1 gene.
The model assigns no subsystems; reactions are grouped by the KEGG pathway of their KEGG reaction, so a group may be only a fragment of its pathway. Arrows are two-way because the pipeline did not curate directions.

- D-argininium(1+) + a 2-oxocarboxylate <-> 5-guanidino-2-oxopentanoate + a D-amino acid in the intracellular. D-Arginine:2-oxoglutarate aminotransferase (EC 2.6.1.21), encoded by Phep_2045.
- D-ornithinium(1+) + a 2-oxocarboxylate <-> 5-amino-2-oxopentanoic acid zwitterion + a D-amino acid in the intracellular. D-Ornithine:2-oxoglutarate aminotransferase (EC 2.6.1.21), encoded by Phep_2045.
- NH4(+) + 5-amino-2-oxopentanoic acid zwitterion + hydrogen peroxide <-> D-ornithinium(1+) + H2O + dioxygen in the intracellular. D-Ornithine:oxygen oxidoreductase (deaminating) (EC 1.4.3.3), encoded by Phep_2045.

Subsystem: D-Arginine and D-ornithine metabolism